A KEGG organism pathway
Organism: Burkholderia sp. CCGE1003 (Prokaryotes > Bacteria > Betaproteobacteria > Burkholderia)
The steps and any description are KEGG's general ones. This genome's genes are matched to them by orthology.

## Reaction sequence 1
Step 1: CO2 + D-Ribulose 1,5-bisphosphate => 3-Phospho-D-glycerate. D-Ribulose 1,5-bisphosphate + CO2 + H2O <=> 2 3-Phospho-D-glycerate (R00024, EC 4.1.1.39). Catalysed by ribulose-bisphosphate carboxylase large chain: BC1003_5439; ribulose-bisphosphate carboxylase small chain: BC1003_5440.
Step 2: 3-Phospho-D-glycerate <=> 3-Phospho-D-glyceroyl phosphate. ATP + 3-Phospho-D-glycerate <=> ADP + 3-Phospho-D-glyceroyl phosphate (R01512, EC 2.7.2.3). Catalysed by phosphoglycerate kinase: BC1003_2863.
Step 3: 3-Phospho-D-glyceroyl phosphate <=> D-Glyceraldehyde 3-phosphate. D-Glyceraldehyde 3-phosphate + Orthophosphate + NAD+ <=> 3-Phospho-D-glyceroyl phosphate + NADH + H+ (R01061, EC 1.2.1.12). Catalysed by glyceraldehyde 3-phosphate dehydrogenase (phosphorylating): BC1003_2967.
Step 4: D-Glyceraldehyde 3-phosphate <=> Glycerone phosphate (R01015, EC 5.3.1.1). Catalysed by triosephosphate isomerase (TIM): BC1003_2322.
Step 5: D-Glyceraldehyde 3-phosphate + Glycerone phosphate <=> D-Fructose 1,6-bisphosphate. D-Fructose 1,6-bisphosphate <=> Glycerone phosphate + D-Glyceraldehyde 3-phosphate (R01068, EC 4.1.2.13). Catalysed by fructose-bisphosphate aldolase, class I: BC1003_3693; fructose-bisphosphate aldolase, class II: BC1003_2861, BC1003_5445.
Step 6: D-Fructose 1,6-bisphosphate => D-Fructose 6-phosphate. D-Fructose 1,6-bisphosphate + H2O <=> D-Fructose 6-phosphate + Orthophosphate (R00762, EC 3.1.3.11). Catalysed by fructose-1,6-bisphosphatase I / sedoheptulose-1,7-bisphosphatase: BC1003_5442; fructose-1,6-bisphosphatase I: BC1003_2666.
Step 7: D-Fructose 6-phosphate + D-Glyceraldehyde 3-phosphate <=> D-Erythrose 4-phosphate + D-Xylulose 5-phosphate (R01067, EC 2.2.1.1). Catalysed by transketolase: BC1003_2968, BC1003_3395, BC1003_3396, BC1003_3712, BC1003_4377, BC1003_4378, BC1003_5444.
Step 8: D-Erythrose 4-phosphate + Glycerone phosphate => Sedoheptulose 1,7-bisphosphate. Sedoheptulose 1,7-bisphosphate <=> Glycerone phosphate + D-Erythrose 4-phosphate (R01829, EC 4.1.2.13). Catalysed by fructose-bisphosphate aldolase, class I: BC1003_3693; fructose-bisphosphate aldolase, class II: BC1003_2861, BC1003_5445.
Step 9: From the product of step 7: D-Erythrose 4-phosphate + D-Fructose 6-phosphate <=> Sedoheptulose 7-phosphate + D-Glyceraldehyde 3-phosphate. Sedoheptulose 7-phosphate + D-Glyceraldehyde 3-phosphate <=> D-Erythrose 4-phosphate + D-Fructose 6-phosphate (R08575, EC 2.2.1.2). Catalysed by transaldolase: BC1003_1011.
Step 10: From the product of step 8: Sedoheptulose 1,7-bisphosphate => Sedoheptulose 7-phosphate. Sedoheptulose 1,7-bisphosphate + H2O <=> Sedoheptulose 7-phosphate + Orthophosphate (R01845, EC 3.1.3.11, 3.1.3.37). Catalysed by fructose-1,6-bisphosphatase I / sedoheptulose-1,7-bisphosphatase: BC1003_5442.
Step 11: Sedoheptulose 7-phosphate + D-Glyceraldehyde 3-phosphate <=> D-Ribose 5-phosphate + D-Xylulose 5-phosphate (R01641, EC 2.2.1.1). Catalysed by transketolase: BC1003_2968, BC1003_3395, BC1003_3396, BC1003_3712, BC1003_4377, BC1003_4378, BC1003_5444.
Step 12: D-Ribose 5-phosphate <=> D-Ribulose 5-phosphate (R01056, EC 5.3.1.6). Catalysed by ribose 5-phosphate isomerase A: BC1003_1422.
Step 13: From the product of step 11: D-Xylulose 5-phosphate <=> D-Ribulose 5-phosphate. D-Ribulose 5-phosphate <=> D-Xylulose 5-phosphate (R01529, EC 5.1.3.1). Catalysed by ribulose-phosphate 3-epimerase: BC1003_3080, BC1003_5446.
Step 14: D-Ribulose 5-phosphate => D-Ribulose 1,5-bisphosphate. ATP + D-Ribulose 5-phosphate <=> ADP + D-Ribulose 1,5-bisphosphate (R01523, EC 2.7.1.19). Catalysed by phosphoribulokinase: BC1003_5443.

## Reaction sequence 2
Step 1: beta-D-Glucose 6-phosphate => D-Glucono-1,5-lactone 6-phosphate. beta-D-Glucose 6-phosphate + NADP+ <=> D-Glucono-1,5-lactone 6-phosphate + NADPH + H+ (R02736, EC 1.1.1.363, 1.1.1.49). Catalysed by glucose-6-phosphate 1-dehydrogenase: BC1003_0886, BC1003_4793, BC1003_5730. Alternatively: beta-D-Glucose 6-phosphate + NAD+ <=> D-Glucono-1,5-lactone 6-phosphate + NADH + H+ (R10907, EC 1.1.1.363). Catalysed by glucose-6-phosphate 1-dehydrogenase: BC1003_0886, BC1003_4793, BC1003_5730.
Step 2: D-Glucono-1,5-lactone 6-phosphate => 6-Phospho-D-gluconate. D-Glucono-1,5-lactone 6-phosphate + H2O <=> 6-Phospho-D-gluconate (R02035, EC 3.1.1.31). Catalysed by 6-phosphogluconolactonase: BC1003_0885; 6-phosphogluconolactonase: BC1003_1025.
Step 3: 6-Phospho-D-gluconate => D-Ribulose 5-phosphate. 6-Phospho-D-gluconate + NADP+ <=> D-Ribulose 5-phosphate + CO2 + NADPH + H+ (R01528, EC 1.1.1.44). Catalysed by 6-phosphogluconate dehydrogenase: BC1003_3689, BC1003_4261. Alternatively: 6-Phospho-D-gluconate + NAD+ <=> D-Ribulose 5-phosphate + CO2 + NADH + H+ (R10221, EC 1.1.1.343). Catalysed by 6-phosphogluconate dehydrogenase: BC1003_3689, BC1003_4261.
Step 4: D-Ribulose 5-phosphate <=> D-Xylulose 5-phosphate. Reaction R01529 (BC1003_3080, BC1003_5446), as in step 13 of reaction sequence 1.
Step 5: From the product of step 3: D-Ribulose 5-phosphate <=> D-Ribose 5-phosphate. Reaction R01056 (BC1003_1422), as in step 12 of reaction sequence 1.
Step 6: D-Ribose 5-phosphate + D-Xylulose 5-phosphate <=> Sedoheptulose 7-phosphate + D-Glyceraldehyde 3-phosphate. Reaction R01641 (BC1003_2968, BC1003_3395, BC1003_3396, BC1003_3712, BC1003_4377, BC1003_4378, BC1003_5444), as in step 11 of reaction sequence 1.
Step 7: Sedoheptulose 7-phosphate + D-Glyceraldehyde 3-phosphate <=> D-Erythrose 4-phosphate + D-Fructose 6-phosphate. Reaction R08575 (BC1003_1011), as in step 9 of reaction sequence 1.
Step 8: D-Erythrose 4-phosphate + D-Xylulose 5-phosphate <=> D-Fructose 6-phosphate + D-Glyceraldehyde 3-phosphate. Reaction R01067 (BC1003_2968, BC1003_3395, BC1003_3396, BC1003_3712, BC1003_4377, BC1003_4378, BC1003_5444), as in step 7 of reaction sequence 1.
Step 9: D-Fructose 6-phosphate <=> alpha-D-Glucose 6-phosphate. alpha-D-Glucose 6-phosphate <=> D-Fructose 6-phosphate (R13199, EC 5.3.1.9). Catalysed by glucose-6-phosphate isomerase: BC1003_1630.
Step 10: alpha-D-Glucose 6-phosphate <=> beta-D-Glucose 6-phosphate (R02739, EC 5.3.1.9). Catalysed by glucose-6-phosphate isomerase: BC1003_1630.

## Reaction sequence 3
Step 1: alpha-D-Glucose => alpha-D-Glucose 6-phosphate. ATP + alpha-D-Glucose <=> ADP + alpha-D-Glucose 6-phosphate (R01786, EC 2.7.1.2). Catalysed by glucokinase: BC1003_0884. Alternatively: Polyphosphate + alpha-D-Glucose <=> Polyphosphate + alpha-D-Glucose 6-phosphate (R02189, EC 2.7.1.63). Catalysed by polyphosphate glucokinase: BC1003_4794.
Step 2: alpha-D-Glucose 6-phosphate <=> D-Fructose 6-phosphate. Reaction R13199 (BC1003_1630), as in step 9 of reaction sequence 2.
Step 3: D-Fructose 6-phosphate => D-Fructose 1,6-bisphosphate. ATP + D-Fructose 6-phosphate <=> ADP + D-Fructose 1,6-bisphosphate (R00756, EC 2.7.1.11). Catalysed by 6-phosphofructokinase 2: BC1003_4739.
Step 4: D-Fructose 1,6-bisphosphate <=> Glycerone phosphate + D-Glyceraldehyde 3-phosphate. Reaction R01068 (BC1003_3693, BC1003_2861, BC1003_5445), as in step 5 of reaction sequence 1.
Step 5: Glycerone phosphate <=> D-Glyceraldehyde 3-phosphate. Reaction R01015 (BC1003_2322), as in step 4 of reaction sequence 1.
Step 6: D-Glyceraldehyde 3-phosphate <=> 3-Phospho-D-glyceroyl phosphate. Reaction R01061 (BC1003_2967), as in step 3 of reaction sequence 1.
Step 7: 3-Phospho-D-glyceroyl phosphate <=> 3-Phospho-D-glycerate. Reaction R01512 (BC1003_2863), as in step 2 of reaction sequence 1.
Step 8: 3-Phospho-D-glycerate <=> 2-Phospho-D-glycerate. 2-Phospho-D-glycerate <=> 3-Phospho-D-glycerate (R01518, EC 5.4.2.11). Catalysed by 2,3-bisphosphoglycerate-dependent phosphoglycerate mutase: BC1003_0268; 2,3-bisphosphoglycerate-dependent phosphoglycerate mutase: BC1003_2929.
Step 9: 2-Phospho-D-glycerate <=> Phosphoenolpyruvate. 2-Phospho-D-glycerate <=> Phosphoenolpyruvate + H2O (R00658, EC 4.2.1.11). Catalysed by enolase 1/2/3: BC1003_1185.
Step 10: Phosphoenolpyruvate => Pyruvate. ATP + Pyruvate <=> ADP + Phosphoenolpyruvate (R00200, EC 2.7.1.40). Catalysed by pyruvate kinase: BC1003_2862.

## Reaction sequence 4
Step 1: Acetyl-CoA + Oxaloacetate <=> Citrate. Citrate + CoA <=> Acetyl-CoA + H2O + Oxaloacetate (R00351, EC 2.3.3.1, 2.3.3.5). Catalysed by citrate synthase: BC1003_2770, BC1003_4601; 2-methylcitrate synthase: BC1003_4324, BC1003_4610.
Step 2: Citrate => Isocitrate. Citrate <=> cis-Aconitate + H2O (R01325, EC 4.2.1.3). Catalysed by aconitate hydratase: BC1003_4613. Then: Isocitrate <=> cis-Aconitate + H2O (R01900, EC 4.2.1.3). Catalysed by aconitate hydratase: BC1003_4613. Alternatively: Citrate <=> Isocitrate (R01324, EC 4.2.1.3). Catalysed by aconitate hydratase: BC1003_4613.
Step 3: Isocitrate => 2-Oxoglutarate. Isocitrate + NADP+ <=> Oxalosuccinate + NADPH + H+ (R01899, EC 1.1.1.42). Catalysed by isocitrate dehydrogenase: BC1003_2756, BC1003_4929. Then: Oxalosuccinate <=> 2-Oxoglutarate + CO2 (R00268, EC 1.1.1.42). Catalysed by isocitrate dehydrogenase: BC1003_2756, BC1003_4929. Alternatively: Isocitrate + NADP+ <=> 2-Oxoglutarate + CO2 + NADPH + H+ (R00267, EC 1.1.1.42). Catalysed by isocitrate dehydrogenase: BC1003_2756, BC1003_4929.
Step 4: 2-Oxoglutarate + Enzyme N6-(lipoyl)lysine => [Dihydrolipoyllysine-residue succinyltransferase] S-succinyldihydrolipoyllysine. 2-Oxoglutarate + Thiamin diphosphate <=> 3-Carboxy-1-hydroxypropyl-ThPP + CO2 (R00621, EC 1.2.4.2). Catalysed by 2-oxoglutarate dehydrogenase E1 component: BC1003_1989, BC1003_5052. Then: 3-Carboxy-1-hydroxypropyl-ThPP + Enzyme N6-(lipoyl)lysine <=> [Dihydrolipoyllysine-residue succinyltransferase] S-succinyldihydrolipoyllysine + Thiamin diphosphate (R03316, EC 1.2.4.2). Catalysed by 2-oxoglutarate dehydrogenase E1 component: BC1003_1989, BC1003_5052. Alternatively: 2-Oxoglutarate + Enzyme N6-(lipoyl)lysine <=> [Dihydrolipoyllysine-residue succinyltransferase] S-succinyldihydrolipoyllysine + CO2 (R01700, EC 1.2.4.2). Catalysed by 2-oxoglutarate dehydrogenase E1 component: BC1003_1989, BC1003_5052.
Step 5: [Dihydrolipoyllysine-residue succinyltransferase] S-succinyldihydrolipoyllysine => Succinyl-CoA + Enzyme N6-(dihydrolipoyl)lysine. Succinyl-CoA + Enzyme N6-(dihydrolipoyl)lysine <=> CoA + [Dihydrolipoyllysine-residue succinyltransferase] S-succinyldihydrolipoyllysine (R02570, EC 2.3.1.61). Catalysed by 2-oxoglutarate dehydrogenase E2 component (dihydrolipoamide succinyltransferase): BC1003_1988.
Step 6: Enzyme N6-(dihydrolipoyl)lysine => Enzyme N6-(lipoyl)lysine. Enzyme N6-(dihydrolipoyl)lysine + NAD+ <=> Enzyme N6-(lipoyl)lysine + NADH + H+ (R07618, EC 1.8.1.4). Catalysed by dihydrolipoyl dehydrogenase: BC1003_1155, BC1003_1987, BC1003_5962.
Step 7: Succinyl-CoA <=> Succinate. ATP + Succinate + CoA <=> ADP + Orthophosphate + Succinyl-CoA (R00405, EC 6.2.1.5). Catalysed by succinyl-CoA synthetase alpha subunit: BC1003_2877; succinyl-CoA synthetase beta subunit: BC1003_2878. Alternatively: Succinyl-CoA + Acetate <=> Acetyl-CoA + Succinate (R10343, EC 2.8.3.18). Catalysed by succinyl-CoA:acetate CoA-transferase: BC1003_2060.
Step 8: Succinate <=> Fumarate. Quinone + Succinate <=> Hydroquinone + Fumarate (R02164, EC 1.3.5.1). Catalysed by succinate dehydrogenase flavoprotein subunit: BC1003_4497, BC1003_4604; succinate dehydrogenase iron-sulfur subunit: BC1003_4498, BC1003_4603; succinate dehydrogenase cytochrome b subunit: BC1003_4495, BC1003_4606; succinate dehydrogenase membrane anchor subunit: BC1003_4496, BC1003_4605.
Step 9: Fumarate <=> (S)-Malate. (S)-Malate <=> Fumarate + H2O (R01082, EC 4.2.1.2). Catalysed by fumarate hydratase, class I: BC1003_2253; fumarate hydratase subunit alpha: BC1003_6051; fumarate hydratase subunit beta: BC1003_6050; fumarate hydratase, class II: BC1003_2553.
Step 10: (S)-Malate <=> Oxaloacetate. (S)-Malate + NAD+ <=> Oxaloacetate + NADH + H+ (R00342, EC 1.1.1.37). Catalysed by malate dehydrogenase: BC1003_4608.

## Reaction sequence 5
Step 1: Oxaloacetate + Propanoyl-CoA <=> 2-Methylcitrate. 2-Methylcitrate + CoA <=> Propanoyl-CoA + Oxaloacetate + H2O (R00931, EC 2.3.3.5). Catalysed by 2-methylcitrate synthase: BC1003_4324, BC1003_4610.
Step 2: 2-Methylcitrate => 2-Methyl-trans-aconitate. 2-Methylcitrate <=> 2-Methyl-trans-aconitate + H2O (R11263, EC 4.2.1.117). Catalysed by 2-methylcitrate dehydratase (2-methyl-trans-aconitate forming): BC1003_4323.
Step 3: 2-Methyl-trans-aconitate <=> (Z)-But-2-ene-1,2,3-tricarboxylate (R11264, EC 5.3.3.-). Catalysed by 2-methylaconitate isomerase: BC1003_4322.
* Alternative to steps 2-3: 2-Methylcitrate => (Z)-But-2-ene-1,2,3-tricarboxylate. 2-Methylcitrate <=> (Z)-But-2-ene-1,2,3-tricarboxylate + H2O (R04424, EC 4.2.1.79). Catalysed by 2-methylcitrate dehydratase: BC1003_4612.
Step 4: (Z)-But-2-ene-1,2,3-tricarboxylate <=> (2S,3R)-3-Hydroxybutane-1,2,3-tricarboxylate. (2S,3R)-3-Hydroxybutane-1,2,3-tricarboxylate <=> (Z)-But-2-ene-1,2,3-tricarboxylate + H2O (R04425, EC 4.2.1.99). Catalysed by aconitate hydratase A / 2-methylisocitrate dehydratase: BC1003_4613.
Step 5: (2S,3R)-3-Hydroxybutane-1,2,3-tricarboxylate <=> Succinate. (2S,3R)-3-Hydroxybutane-1,2,3-tricarboxylate <=> Pyruvate + Succinate (R00409, EC 4.1.3.30). Catalysed by isocitrate/methylisocitrate lyase: BC1003_1258.
Step 6: Succinate <=> Fumarate. Reaction R02164 (BC1003_4497, BC1003_4604, BC1003_4498, BC1003_4603, BC1003_4495, BC1003_4606, BC1003_4496, BC1003_4605), as in step 8 of reaction sequence 4.
Step 7: Fumarate <=> (S)-Malate. Reaction R01082 (BC1003_2253, BC1003_6051, BC1003_6050, BC1003_2553), as in step 9 of reaction sequence 4.
Step 8: (S)-Malate <=> Oxaloacetate. Reaction R00342 (BC1003_4608), as in step 10 of reaction sequence 4.

## Reaction sequence 6
Step 1: Acetyl-CoA + Oxaloacetate <=> Citrate. Reaction R00351 (BC1003_2770, BC1003_4601, BC1003_4324, BC1003_4610), as in step 1 of reaction sequence 4.
Step 2: Citrate => cis-Aconitate. Reaction R01325 (BC1003_4613), as in step 2 of reaction sequence 4.
Step 3: cis-Aconitate => Isocitrate. Reaction R01900 (BC1003_4613), as in step 2 of reaction sequence 4.
Step 4: Isocitrate => Glyoxylate. Isocitrate <=> Succinate + Glyoxylate (R00479, EC 4.1.3.1). Catalysed by isocitrate/methylisocitrate lyase: BC1003_1258.
Step 5: Acetyl-CoA + Glyoxylate <=> (S)-Malate. (S)-Malate + CoA <=> Acetyl-CoA + H2O + Glyoxylate (R00472, EC 2.3.3.9). Catalysed by malate synthase: BC1003_1254, BC1003_1689.
Step 6: (S)-Malate <=> Oxaloacetate. Reaction R00342 (BC1003_4608), as in step 10 of reaction sequence 4.

## Reaction sequence 7
Step 1: beta-D-Glucose 6-phosphate => D-Glucono-1,5-lactone 6-phosphate. Reaction R02736 (BC1003_0886, BC1003_4793, BC1003_5730), as in step 1 of reaction sequence 2.
Step 2: D-Glucono-1,5-lactone 6-phosphate => 6-Phospho-D-gluconate. Reaction R02035 (BC1003_0885, BC1003_1025), as in step 2 of reaction sequence 2.
Step 3: 6-Phospho-D-gluconate => 2-Dehydro-3-deoxy-6-phospho-D-gluconate. 6-Phospho-D-gluconate <=> 2-Dehydro-3-deoxy-6-phospho-D-gluconate + H2O (R02036, EC 4.2.1.12). Catalysed by phosphogluconate dehydratase: BC1003_2950.
Step 4: 2-Dehydro-3-deoxy-6-phospho-D-gluconate <=> D-Glyceraldehyde 3-phosphate + Pyruvate (R05605, EC 4.1.2.14). Catalysed by 2-dehydro-3-deoxyphosphogluconate aldolase / (4S)-4-hydroxy-2-oxoglutarate aldolase: BC1003_2949.

## Reaction sequence 8
Step 1: Glycine + Lipoylprotein <=> [Protein]-S8-aminomethyldihydrolipoyllysine + CO2 (R03425, EC 1.4.4.2). Catalysed by glycine cleavage system P protein (glycine dehydrogenase): BC1003_3426.
Step 2: [Protein]-S8-aminomethyldihydrolipoyllysine + Tetrahydrofolate <=> Dihydrolipoylprotein + 5,10-Methylenetetrahydrofolate + Ammonia (R04125, EC 2.1.2.10). Catalysed by glycine cleavage system T protein (aminomethyltransferase): BC1003_3424.
Step 3: Dihydrolipoylprotein => Lipoylprotein. Dihydrolipoylprotein + NAD+ <=> Lipoylprotein + NADH + H+ (R03815, EC 1.8.1.4). Catalysed by dihydrolipoyl dehydrogenase: BC1003_1155, BC1003_1987, BC1003_5962.
Step 4: From the substrate of step 2: Glycine + Tetrahydrofolate => Ammonia + 5,10-Methylenetetrahydrofolate. Glycine + Tetrahydrofolate + NAD+ <=> 5,10-Methylenetetrahydrofolate + Ammonia + CO2 + NADH + H+ (R01221, EC 1.4.1.27). Catalysed by glycine cleavage system P protein (glycine dehydrogenase): BC1003_3426; dihydrolipoyl dehydrogenase: BC1003_1155, BC1003_1987, BC1003_5962; glycine cleavage system T protein (aminomethyltransferase): BC1003_3424; glycine cleavage system H protein: BC1003_3425.

## Reaction sequence 9
Step 1: 3-Phospho-D-glycerate => 3-Phosphonooxypyruvate. 3-Phospho-D-glycerate + NAD+ <=> 3-Phosphonooxypyruvate + NADH + H+ (R01513, EC 1.1.1.95). Catalysed by D-3-phosphoglycerate dehydrogenase / 2-oxoglutarate reductase: BC1003_0064, BC1003_3555.
Step 2: 3-Phosphonooxypyruvate => O-Phospho-L-serine. O-Phospho-L-serine + 2-Oxoglutarate <=> 3-Phosphonooxypyruvate + L-Glutamate (R04173, EC 2.6.1.52). Catalysed by phosphoserine aminotransferase: BC1003_2606.
Step 3: O-Phospho-L-serine => L-Serine. O-Phospho-L-serine + H2O <=> L-Serine + Orthophosphate (R00582, EC 3.1.3.3). Catalysed by phosphoserine phosphatase: BC1003_1565.

## Reaction sequence 10
Step 1: Acetyl-CoA <=> Acetyl phosphate. Acetyl-CoA + Orthophosphate <=> CoA + Acetyl phosphate (R00230, EC 2.3.1.8). Catalysed by phosphate acetyltransferase: BC1003_1375.
Step 2: Acetyl phosphate <=> Acetate. ATP + Acetate <=> ADP + Acetyl phosphate (R00315, EC 2.7.2.1). Catalysed by acetate kinase: BC1003_3684.

## Reaction sequence 11 (genes listed for only part of it)
Step 1: Acetyl-CoA <=> Pyruvate. Reaction R01196. No gene is listed for this step.
Step 2: Pyruvate => Phosphoenolpyruvate. ATP + Pyruvate + H2O <=> AMP + Phosphoenolpyruvate + Orthophosphate (R00199, EC 2.7.9.2). Catalysed by pyruvate, water dikinase: BC1003_1305, BC1003_4738.
Step 3: Phosphoenolpyruvate => Oxaloacetate. Orthophosphate + Oxaloacetate <=> H2O + Phosphoenolpyruvate + CO2 (R00345, EC 4.1.1.31). Catalysed by phosphoenolpyruvate carboxylase: BC1003_0917.
Step 4: Oxaloacetate <=> (S)-Malate. Reaction R00342 (BC1003_4608), as in step 10 of reaction sequence 4.
Step 5: (S)-Malate <=> Fumarate. Reaction R01082 (BC1003_2253, BC1003_6051, BC1003_6050, BC1003_2553), as in step 9 of reaction sequence 4.
Step 6: Fumarate <=> Succinate. Reaction R02164 (BC1003_4497, BC1003_4604, BC1003_4498, BC1003_4603, BC1003_4495, BC1003_4606, BC1003_4496, BC1003_4605), as in step 8 of reaction sequence 4.
Step 7: Succinate <=> Succinyl-CoA. Reaction R00405 (BC1003_2877, BC1003_2878), as in step 7 of reaction sequence 4.
Step 8: Succinyl-CoA => Succinate semialdehyde. Reaction R09280. No gene is listed for this step.
Step 9: Succinate semialdehyde <=> 4-Hydroxybutanoic acid. Reaction R09281. No gene is listed for this step.
Step 10: 4-Hydroxybutanoic acid => 4-Hydroxybutyryl-CoA. Reaction R09279. No gene is listed for this step.
Step 11: 4-Hydroxybutyryl-CoA <=> Crotonoyl-CoA. Reaction R10782. No gene is listed for this step.
Step 12: Crotonoyl-CoA <=> (S)-3-Hydroxybutanoyl-CoA. Reaction R03026. No gene is listed for this step.
Step 13: (S)-3-Hydroxybutanoyl-CoA <=> Acetoacetyl-CoA. (S)-3-Hydroxybutanoyl-CoA + NAD+ <=> Acetoacetyl-CoA + NADH + H+ (R01975, EC 1.1.1.35). Catalysed by 3-hydroxyacyl-CoA dehydrogenase: BC1003_0387, BC1003_1055, BC1003_1640.
Step 14: Acetoacetyl-CoA <=> Acetyl-CoA. 2 Acetyl-CoA <=> CoA + Acetoacetyl-CoA (R00238, EC 2.3.1.16, 2.3.1.9). Catalysed by acetyl-CoA C-acetyltransferase: BC1003_0202, BC1003_0698, BC1003_1557, BC1003_1562, BC1003_1641, BC1003_1956, BC1003_5944.

## Reaction sequence 12 (genes listed for only part of it)
Step 1: D-Ribulose 1,5-bisphosphate => 2-Phosphoglycolate + 3-Phospho-D-glycerate. D-Ribulose 1,5-bisphosphate + Oxygen <=> 3-Phospho-D-glycerate + 2-Phosphoglycolate (R03140, EC 4.1.1.39). Catalysed by ribulose-bisphosphate carboxylase large chain: BC1003_5439; ribulose-bisphosphate carboxylase small chain: BC1003_5440.
Step 2: 2-Phosphoglycolate => Glycolate. Reaction R01334. No gene is listed for this step.
Step 3: Glycolate + Oxygen => Glyoxylate + Hydrogen peroxide. Reaction R00475. No gene is listed for this step.
Step 4: Hydrogen peroxide => Oxygen. 2 Hydrogen peroxide <=> Oxygen + 2 H2O (R00009, EC 1.11.1.6). Catalysed by catalase: BC1003_0439, BC1003_4179.
Step 5: From the product of step 3: Glyoxylate + L-Glutamate => 2-Oxoglutarate + Glycine. Glycine + 2-Oxoglutarate <=> Glyoxylate + L-Glutamate (R00372, EC 2.6.1.44). Catalysed by alanine-glyoxylate transaminase / serine-glyoxylate transaminase / serine-pyruvate transaminase: BC1003_4693.
* Alternative to step 5: Glyoxylate => Glycine. L-Alanine + Glyoxylate <=> Pyruvate + Glycine (R00369, EC 2.6.1.44). Catalysed by alanine-glyoxylate transaminase / serine-glyoxylate transaminase / serine-pyruvate transaminase: BC1003_4693.
Step 6: Glycine => L-Serine. 5,10-Methylenetetrahydrofolate + Glycine + H2O <=> Tetrahydrofolate + L-Serine (R00945, EC 2.1.2.1). Catalysed by glycine hydroxymethyltransferase: BC1003_0487, BC1003_5876.
Step 7: L-Serine + Glyoxylate <=> Hydroxypyruvate + Glycine (R00588, EC 2.6.1.45). Catalysed by alanine-glyoxylate transaminase / serine-glyoxylate transaminase / serine-pyruvate transaminase: BC1003_4693.
Step 8: Hydroxypyruvate => D-Glycerate. Reaction R01388 or R01392. No gene is listed for this step.
Step 9: D-Glycerate => 3-Phospho-D-glycerate. Reaction R01514. No gene is listed for this step.
Step 10: From the product of step 7: Glycine => Ammonia. Reaction R01221 (BC1003_3426, BC1003_1155, BC1003_1987, BC1003_5962, BC1003_3424, BC1003_3425), as in step 4 of reaction sequence 8.

## Further reactions
* Acetyl-CoA => Malonyl-CoA. ATP + Acetyl-CoA + HCO3- <=> ADP + Orthophosphate + Malonyl-CoA (R00742, EC 6.4.1.2). Catalysed by acetyl-CoA carboxylase, biotin carboxylase subunit: BC1003_3013; acetyl-CoA carboxylase carboxyl transferase subunit alpha: BC1003_1237; acetyl-CoA carboxylase carboxyl transferase subunit beta: BC1003_4586; acetyl-CoA carboxylase biotin carboxyl carrier protein: BC1003_3012.
* (R)-Methylmalonyl-CoA <=> Succinyl-CoA (R00833, EC 5.4.99.2). Catalysed by methylmalonyl-CoA mutase: BC1003_5806.
* Acetoacetyl-CoA <=> (R)-3-Hydroxybutanoyl-CoA. (R)-3-Hydroxybutanoyl-CoA + NADP+ <=> Acetoacetyl-CoA + NADPH + H+ (R01977, EC 1.1.1.36). Catalysed by acetoacetyl-CoA reductase: BC1003_1558, BC1003_1736.
* CO2 <=> Formylmethanofuran. Formylmethanofuran + 2 Oxidized ferredoxin + H2O <=> Methanofuran + 2 Reduced ferredoxin + CO2 + 2 H+ (R03015, EC 1.2.7.12). Catalysed by formylmethanofuran dehydrogenase subunit A: BC1003_5430; formylmethanofuran dehydrogenase subunit B: BC1003_5431; formylmethanofuran dehydrogenase subunit C: BC1003_5428.
* Formylmethanofuran => 5-Formyl-5,6,7,8-tetrahydromethanopterin. Formylmethanofuran + 5,6,7,8-Tetrahydromethanopterin <=> Methanofuran + 5-Formyl-5,6,7,8-tetrahydromethanopterin (R03390, EC 2.3.1.101). Catalysed by formylmethanofuran--tetrahydromethanopterin N-formyltransferase: BC1003_5429.
* 5-Formyl-5,6,7,8-tetrahydromethanopterin <=> 5,10-Methenyltetrahydromethanopterin. 5,10-Methenyltetrahydromethanopterin + H2O <=> 5-Formyl-5,6,7,8-tetrahydromethanopterin + H+ (R03464, EC 3.5.4.27). Catalysed by methenyltetrahydromethanopterin cyclohydrolase: BC1003_5455.
* Acetate => Acetyl-CoA. ATP + Acetate + CoA <=> AMP + Diphosphate + Acetyl-CoA (R00235, EC 6.2.1.1). Catalysed by acetyl-CoA synthetase: BC1003_2250, BC1003_5574.
* 10-Formyltetrahydrofolate => 5,10-Methenyltetrahydrofolate. 5,10-Methenyltetrahydrofolate + H2O <=> 10-Formyltetrahydrofolate + H+ (R01655, EC 3.5.4.9). Catalysed by methylenetetrahydrofolate dehydrogenase (NADP+) / methenyltetrahydrofolate cyclohydrolase: BC1003_1150.
* 5,10-Methenyltetrahydrofolate => 5,10-Methylenetetrahydrofolate. 5,10-Methylenetetrahydrofolate + NADP+ <=> 5,10-Methenyltetrahydrofolate + NADPH (R01220, EC 1.5.1.5). Catalysed by methylenetetrahydrofolate dehydrogenase (NADP+) / methenyltetrahydrofolate cyclohydrolase: BC1003_1150.
* 5,10-Methylenetetrahydrofolate => 5-Methyltetrahydrofolate. 5-Methyltetrahydrofolate + NAD+ <=> 5,10-Methylenetetrahydrofolate + NADH + H+ (R07168, EC 1.5.1.54). Catalysed by methylenetetrahydrofolate reductase (NADH): BC1003_3316.
* Propanoyl-CoA => Propenoyl-CoA. Electron-transferring flavoprotein + Propanoyl-CoA <=> Reduced electron-transferring flavoprotein + Propenoyl-CoA (R04432, EC 1.3.8.1). Catalysed by butyryl-CoA dehydrogenase: BC1003_0200.
* 3-Oxopropanoate => Acetyl-CoA. 3-Oxopropanoate + CoA + NAD+ <=> Acetyl-CoA + CO2 + NADH + H+ (R00705, EC 1.2.1.18, 1.2.1.27). Catalysed by malonate-semialdehyde dehydrogenase (acetylating) / methylmalonate-semialdehyde dehydrogenase: BC1003_3471, BC1003_4081, BC1003_5575.
* 3-Oxopropanoate => Acetyl-CoA. 3-Oxopropanoate + CoA + NADP+ <=> Acetyl-CoA + CO2 + NADPH + H+ (R00706, EC 1.2.1.18). Catalysed by malonate-semialdehyde dehydrogenase (acetylating) / methylmalonate-semialdehyde dehydrogenase: BC1003_3471, BC1003_4081, BC1003_5575.
* 2-Dehydro-3-deoxy-D-gluconate => 2-Dehydro-3-deoxy-6-phospho-D-gluconate. ATP + 2-Dehydro-3-deoxy-D-gluconate <=> ADP + 2-Dehydro-3-deoxy-6-phospho-D-gluconate (R01541, EC 2.7.1.45). Catalysed by 2-dehydro-3-deoxygluconokinase: BC1003_1561, BC1003_1873.
* (S)-Malate <=> Pyruvate + CO2. (S)-Malate + NADP+ <=> Pyruvate + CO2 + NADPH + H+ (R00216, EC 1.1.1.40). Catalysed by malate dehydrogenase (oxaloacetate-decarboxylating)(NADP+): BC1003_2974, BC1003_3271.
* L-Serine => O-Acetyl-L-serine. L-Serine + Acetyl-CoA <=> O-Acetyl-L-serine + CoA (R00586, EC 2.3.1.30). Catalysed by serine O-acetyltransferase: BC1003_1230, BC1003_5066.
* D-Ribose 5-phosphate <=> 5-Phospho-alpha-D-ribose 1-diphosphate. ATP + D-Ribose 5-phosphate <=> AMP + 5-Phospho-alpha-D-ribose 1-diphosphate (R01049, EC 2.7.6.1). Catalysed by ribose-phosphate pyrophosphokinase: BC1003_0311, BC1003_4745.
* 2-Oxoglutarate <=> L-Glutamate. L-Glutamate + NADP+ + H2O <=> 2-Oxoglutarate + Ammonia + NADPH + H+ (R00248, EC 1.4.1.3). Catalysed by glutamate dehydrogenase (NAD(P)+): BC1003_2944.
* Pyruvate => Acetyl-CoA. Pyruvate + CoA + NAD+ <=> Acetyl-CoA + CO2 + NADH + H+ (R00209, EC 1.2.1.104). Catalysed by pyruvate dehydrogenase E1 component: BC1003_1153, BC1003_3519; dihydrolipoyl dehydrogenase: BC1003_1155, BC1003_1987, BC1003_5962; pyruvate dehydrogenase E2 component (dihydrolipoyllysine-residue acetyltransferase): BC1003_1154, BC1003_2097.
* Crotonoyl-CoA => Butanoyl-CoA. Butanoyl-CoA + NAD+ <=> Crotonoyl-CoA + NADH + H+ (R01171, EC 1.3.1.44). Catalysed by enoyl-[acyl-carrier protein] reductase / trans-2-enoyl-CoA reductase (NAD+): BC1003_1706.
* Butanoyl-CoA => Crotonoyl-CoA. Butanoyl-CoA + FAD <=> FADH2 + Crotonoyl-CoA (R01175, EC 1.3.8.1). Catalysed by butyryl-CoA dehydrogenase: BC1003_0200.
* (S)-3-Hydroxybutanoyl-CoA <=> Acetoacetyl-CoA. (S)-3-Hydroxybutanoyl-CoA + NADP+ <=> Acetoacetyl-CoA + NADPH + H+ (R01976, EC 1.1.1.157). Catalysed by 3-hydroxybutyryl-CoA dehydrogenase: BC1003_2292, BC1003_4645.
* 2-Oxoglutarate => Succinyl-CoA. 2-Oxoglutarate + CoA + NAD+ <=> Succinyl-CoA + CO2 + NADH + H+ (R08549, EC 1.2.1.105). Catalysed by 2-oxoglutarate dehydrogenase E1 component: BC1003_1989, BC1003_5052; dihydrolipoyl dehydrogenase: BC1003_1155, BC1003_1987, BC1003_5962; 2-oxoglutarate dehydrogenase E2 component (dihydrolipoamide succinyltransferase): BC1003_1988.
* alpha-D-Glucose 6-phosphate <=> beta-D-Fructose 6-phosphate (R02740, EC 5.3.1.9). Catalysed by glucose-6-phosphate isomerase: BC1003_1630.
* L-Serine => Ammonia + Pyruvate. L-Serine <=> Pyruvate + Ammonia (R00220, EC 4.3.1.17, 4.3.1.19). Catalysed by L-serine dehydratase: BC1003_3428, BC1003_5863; threonine dehydratase: BC1003_0365, BC1003_1583, BC1003_1828, BC1003_5083.
* Ammonia => Carbamoyl phosphate. ATP + Ammonia + HCO3- <=> ADP + Carbamoyl phosphate + H2O (R00150, EC 2.7.2.2). Catalysed by carbamate kinase: BC1003_1763.
* Formylmethanofuran => Formate. Formylmethanofuran + H2O <=> Formate + Methanofuran (R08060, EC 1.2.7.12). Catalysed by formylmethanofuran dehydrogenase subunit A: BC1003_5430; formylmethanofuran dehydrogenase subunit B: BC1003_5431; formylmethanofuran dehydrogenase subunit C: BC1003_5428.
* Formate => CO2. Formate + NAD+ <=> H+ + CO2 + NADH (R00519, EC 1.17.1.9). Catalysed by formate dehydrogenase major subunit: BC1003_2621; formate dehydrogenase iron-sulfur subunit: BC1003_2620; formate dehydrogenase subunit delta: BC1003_2622; formate dehydrogenase subunit gamma: BC1003_2619.
* 5,10-Methylenetetrahydromethanopterin => 5,10-Methenyltetrahydromethanopterin. 5,10-Methylenetetrahydromethanopterin + NADP+ <=> 5,10-Methenyltetrahydromethanopterin + NADPH (R08059, EC 1.5.1.-). Catalysed by methylene-tetrahydromethanopterin dehydrogenase: BC1003_5457.
* D-Gluconic acid => 6-Phospho-D-gluconate. ATP + D-Gluconic acid <=> ADP + 6-Phospho-D-gluconate (R01737, EC 2.7.1.12). Catalysed by gluconokinase: BC1003_2947.
* Formaldehyde => Formate. S-Formylglutathione + H2O <=> Formate + Glutathione (R00527, EC 3.1.2.12). Catalysed by S-formylglutathione hydrolase: BC1003_2836.
* Formaldehyde => Formate. Formaldehyde + NAD+ + H2O <=> Formate + NADH + H+ (R00604, EC 1.2.1.46). Catalysed by glutathione-independent formaldehyde dehydrogenase: BC1003_5874.
* Formaldehyde => Formate. S-(Hydroxymethyl)glutathione + NAD+ <=> S-Formylglutathione + NADH + H+ (R06983, EC 1.1.1.284). Catalysed by S-(hydroxymethyl)glutathione dehydrogenase / alcohol dehydrogenase: BC1003_2837.
* Formaldehyde => 5,10-Methylenetetrahydromethanopterin. 5,6,7,8-Tetrahydromethanopterin + Formaldehyde <=> 5,10-Methylenetetrahydromethanopterin + H2O (R08058, EC 4.2.1.147). Catalysed by 5,6,7,8-tetrahydromethanopterin hydro-lyase: BC1003_4670, BC1003_5452.
* Links beta-D-Glucose and D-Glucono-1,5-lactone. beta-D-Glucose + NAD+ <=> D-Glucono-1,5-lactone + NADH + H+ (R01520, EC 1.1.1.47). Catalysed by glucose 1-dehydrogenase: BC1003_4892.
* D-Glucono-1,5-lactone => D-Gluconic acid. D-Glucono-1,5-lactone + H2O <=> D-Gluconic acid (R01519, EC 3.1.1.17). Catalysed by gluconolactonase: BC1003_3554, BC1003_5058, BC1003_5936.
* Links beta-D-Glucose and D-Glucono-1,5-lactone. beta-D-Glucose + NADP+ <=> D-Glucono-1,5-lactone + NADPH + H+ (R01521, EC 1.1.1.47). Catalysed by glucose 1-dehydrogenase: BC1003_4892.

Name of this pathway: Carbon metabolism - Burkholderia sp. CCGE1003
KEGG pathway bgf01200
Class: Pathway map

## Modules complete in this genome
* Serine biosynthesis, glycerate-3P => serine (M00020)
* Citrate cycle, first carbon oxidation, oxaloacetate => 2-oxoglutarate (M00010)
* Citrate cycle, second carbon oxidation, 2-oxoglutarate => oxaloacetate (M00011)
* Glyoxylate cycle (M00012)
* Glycolysis, core module involving three-carbon compounds (M00002)
* Pentose phosphate pathway (Pentose phosphate cycle) (M00004)
* PRPP biosynthesis, ribose-5P => PRPP (M00005)
* Pentose phosphate pathway, oxidative phase, glucose-6P => ribulose-5P (M00006)
* Glycolysis (Embden-Meyerhof pathway), glucose => pyruvate (M00001)
* Pentose phosphate pathway, non-oxidative phase, fructose-6P => ribose-5P (M00007)
* Entner-Doudoroff pathway, glucose-6P => glyceraldehyde-3P + pyruvate (M00008)
* Citrate cycle (TCA cycle, Krebs cycle) (M00009)
* Glycine cleavage system (M00621)
* Phosphate acetyltransferase-acetate kinase pathway, acetyl-CoA => acetate (M00579)
* CAM (Crassulacean acid metabolism), dark (M00168)
* Pyruvate oxidation, pyruvate => acetyl-CoA (M00307)
* Reductive pentose phosphate cycle (Calvin cycle) (M00165)
* Methylcitrate cycle (M00982)
